BIGb0393 (Mvgnu/glyclact): Reactions with no subsystem (part 2 of 2)
Organism: an organism or community that the file does not name
456 reactions and 21 genes.

reaction | equation | compartment | EC | gene rule | PMID
Ferric 2,3-dihydroxybenzoylserine exchange | Ferric 2,3-dihydroxybenzoylserine ⇌ | extracellular space | - | - | -
Ferrypyoverdine  P putida KT2440 specific  exchange | Ferrypyoverdine P putida KT2440 specific ⇌ | extracellular space | - | - | -
Fe-enterobactin exchange | Fe-enterobactin ⇌ | extracellular space | - | - | -
Ferroxamine exchange | Generic ferrioxamine-Fe-III ⇌ | extracellular space | - | - | -
Ferroxamine minus Fe(3) exchange | Ferroxamine minus Fe(3) ⇌ | extracellular space | - | - | -
FMN exchange | FMN C17H19N4O9P ⇌ | extracellular space | - | - | -
Formate exchange | Formate ⇌ | extracellular space | - | - | -
Formamide exchange | Formamide ⇌ | extracellular space | - | - | -
D-Fructose exchange | D-Fructose ⇌ | extracellular space | - | - | -
Fructoselysine exchange | Fructoselysine ⇌ | extracellular space | - | - | -
D-Fructuronate exchange | D-Fructuronate ⇌ | extracellular space | - | - | -
L-Fucose exchange | L-Fucose ⇌ | extracellular space | - | - | -
EX_fuc_e | L-fuculose ⇌ | extracellular space | - | - | -
Fumarate exchange | Fumarate ⇌ | extracellular space | - | - | -
D-Glucose 1-phosphate exchange | D-Glucose 1-phosphate ⇌ | extracellular space | - | - | -
Sn-Glycero-3-phosphocholine exchange | Sn-Glycero-3-phosphocholine ⇌ | extracellular space | - | - | -
Sn-Glycero-3-phosphoethanolamine exchange | Sn-Glycero-3-phosphoethanolamine ⇌ | extracellular space | - | - | -
Glycerophosphoglycerol exchange | Glycerophosphoglycerol ⇌ | extracellular space | - | - | -
Sn-Glycero-3-phospho-1-inositol exchange | Sn-Glycero-3-phospho-1-inositol ⇌ | extracellular space | - | - | -
Glycerophosphoserine exchange | Glycerophosphoserine ⇌ | extracellular space | - | - | -
D-Glucose 6-phosphate exchange | D-Glucose 6-phosphate ⇌ | extracellular space | - | - | -
EX ga LPAREN e RPAREN | Gallic acid ⇌ | extracellular space | - | - | -
Alpha-D-Galactose 1-phosphate exchange | Alpha-D-Galactose 1-phosphate ⇌ | extracellular space | - | - | -
Beta D-Galactose exchange | Beta D-Galactose ⇌ | extracellular space | - | - | -
D-Galactose exchange | D-Galactose ⇌ | extracellular space | - | - | -
D Galactosamine exchange | D Galactosamine C6H13NO5 ⇌ | extracellular space | - | - | -
D-Galactarate exchange | D-Galactarate ⇌ | extracellular space | - | - | -
D-Galactonate exchange | D-Galactonate ⇌ | extracellular space | - | - | -
L-Galactonate exchange | L-Galactonate ⇌ | extracellular space | - | - | -
Galactitol exchange | Galactitol ⇌ | extracellular space | - | - | -
D-Galacturonate exchange | D-Galacturonate ⇌ | extracellular space | - | - | -
D-Glucosamine 6-phosphate exchange | D-Glucosamine 6-phosphate ⇌ | extracellular space | - | - | -
D-Glucosamine exchange | D-Glucosamine ⇌ | extracellular space | - | - | -
GDP exchange | GDP ⇌ | extracellular space | - | - | -
D-Glucose exchange | D-Glucose ⇌ | extracellular space | - | - | -
D Gluconate exchange | D Gluconate ⇌ | extracellular space | - | - | -
D-Gluconate exchange | D-Gluconate ⇌ | extracellular space | - | - | -
D-Glucarate exchange | D-Glucarate ⇌ | extracellular space | - | - | -
D-Glucuronate 1-phosphate exchange | D-Glucuronate 1-phosphate ⇌ | extracellular space | - | - | -
D-Glucuronate exchange | D-Glucuronate ⇌ | extracellular space | - | - | -
L-Glutamine exchange | L-Glutamine ⇌ | extracellular space | - | - | -
L-Glutamate exchange | L-Glutamate ⇌ | extracellular space | - | - | -
Gly asn L exchange | Gly asn L ⇌ | extracellular space | - | - | -
Gly asp L exchange | Gly asp L ⇌ | extracellular space | - | - | -
Gly-cys exchange | Gly-Cys ⇌ | extracellular space | - | - | -
Glycine exchange | Glycine ⇌ | extracellular space | - | - | -
EX_gly_gln_e | Gly-Gln ⇌ | extracellular space | - | - | -
Gly glu L exchange | Gly glu L ⇌ | extracellular space | - | - | -
EX_gly_leu_e | Gly-Leu ⇌ | extracellular space | - | - | -
Gly-met exchange | Gly-Met ⇌ | extracellular space | - | - | -
Gly-Phe exchange | Gly-Phe ⇌ | extracellular space | - | - | -
Gly pro L exchange | Gly pro L C7H12N2O3 ⇌ | extracellular space | - | - | -
Gly-tyr exchange | Gly-Tyr ⇌ | extracellular space | - | - | -
D-Glyceraldehyde exchange | D-Glyceraldehyde ⇌ | extracellular space | - | - | -
Glycine betaine exchange | Glycine betaine ⇌ | extracellular space | - | - | -
Glycerol 2-phosphate exchange | Glycerol 2-phosphate ⇌ | extracellular space | - | - | -
Glycerol 3-phosphate exchange | Glycerol 3-phosphate ⇌ | extracellular space | - | - | -
(R)-Glycerate exchange | (R)-Glycerate ⇌ | extracellular space | - | - | -
Glycerol exchange | Glycerol ⇌ | extracellular space | - | - | -
Glycolate exchange | Glycolate ⇌ | extracellular space | - | - | -
Exchange reaction for glycylglycine | Glycylglycine ⇌ | extracellular space | - | - | -
GMP exchange | GMP ⇌ | extracellular space | - | - | -
Guanosine exchange | Guanosine ⇌ | extracellular space | - | - | -
Reduced glutathione exchange | Reduced glutathione ⇌ | extracellular space | - | - | -
GTP exchange | GTP ⇌ | extracellular space | - | - | -
Guanine exchange | Guanine ⇌ | extracellular space | - | - | -
L-gulonate Exchange | L-gulonate ⇌ | extracellular space | - | - | -
H2 exchange | Hydrogen ⇌ | extracellular space | - | - | -
Hydrogen peroxide exchange | Hydrogen peroxide ⇌ | extracellular space | - | - | -
H2O exchange | H2O ⇌ | extracellular space | - | - | -
Hydrogen sulfide exchange | Hydrogen sulfide ⇌ | extracellular space | - | - | -
H+ exchange | H+ ⇌ | extracellular space | - | - | -
EX hco3 LPAREN e RPAREN | Bicarbonate ⇌ | extracellular space | - | - | -
Hexadecanoate (n-C16:0) exchange | Hexadecanoate (n-C16:0) ⇌ | extracellular space | - | - | -
Hexadecenoate (n-C16:1) exchange | Hexadecenoate (n-C16:1) ⇌ | extracellular space | - | - | -
Hexanesulfonate exchange | Hexanesulfonate ⇌ | extracellular space | - | - | -
L-Histidine exchange | L-Histidine ⇌ | extracellular space | - | - | -
L-Homoserine exchange | L-Homoserine ⇌ | extracellular space | - | - | -
Hydroquinone exchange | Hydroquinone ⇌ | extracellular space | - | - | -
Hexanoate (n-C6:0) exchange | Hexanoate (n-C6:0) ⇌ | extracellular space | - | - | -
Hypoxanthine exchange | Hypoxanthine ⇌ | extracellular space | - | - | -
Isobutyrate exchange | Isobutyrate ⇌ | extracellular space | - | - | -
Isocitrate exchange | Isocitrate ⇌ | extracellular space | - | - | -
Indole 3 acetaldehyde exchange | Indole 3 acetaldehyde ⇌ | extracellular space | - | - | -
L-Idonate exchange | L-Idonate ⇌ | extracellular space | - | - | -
L-Isoleucine exchange | L-Isoleucine ⇌ | extracellular space | - | - | -
IMP exchange | IMP ⇌ | extracellular space | - | - | -
EX ind3ac LPAREN e RPAREN | Indole 3 acetate ⇌ | extracellular space | - | - | -
Indole exchange | Indole ⇌ | extracellular space | - | - | -
Myo-Inositol exchange | Myo-Inositol ⇌ | extracellular space | - | - | -
Inosine exchange | Inosine ⇌ | extracellular space | - | - | -
Isethionic acid exchange | Isethionic acid ⇌ | extracellular space | - | - | -
EX_istfrnA_e | Iron bound extracellular staphyloferrin A ⇌ | extracellular space | - | - | -
Isethionate exchange | Isethionate ⇌ | extracellular space | - | - | -
K+ exchange | Potassium ⇌ | extracellular space | - | - | -
D-lactate exchange | D-Lactate ⇌ | extracellular space | - | - | -
L-Lactate exchange | L-Lactate ⇌ | extracellular space | - | - | -
Lactose exchange | Lactose ⇌ | extracellular space | - | - | -
L-Leucine exchange | L-Leucine ⇌ | extracellular space | - | - | -
Exchange reaction for leucylleucine | Leucylleucine ⇌ | extracellular space | - | - | -
Lipoate exchange | Lipoate ⇌ | extracellular space | - | - | -
D Lysine exchange | D-Lysine ⇌ | extracellular space | - | - | -
L-Lysine exchange | L-Lysine ⇌ | extracellular space | - | - | -
L-Lyxose exchange | L-Lyxose ⇌ | extracellular space | - | - | -
EX m xyl LPAREN e RPAREN | M-Xylene ⇌ | extracellular space | - | - | -
Alpha Methyl D glucoside exchange | Alpha Methyl D glucoside ⇌ | extracellular space | - | - | -
D-Malate exchange | D-Malate ⇌ | extracellular space | - | - | -
L-Malate exchange | L-Malate ⇌ | extracellular space | - | - | -
Maltose exchange | Maltose ⇌ | extracellular space | - | - | -
EX malthp LPAREN e RPAREN | Maltoheptaose ⇌ | extracellular space | - | - | -
Maltohexaose exchange | Maltohexaose ⇌ | extracellular space | - | - | -
Maltopentaose exchange | Maltopentaose ⇌ | extracellular space | - | - | -
Maltotriose exchange | Maltotriose ⇌ | extracellular space | - | - | -
Maltotetraose exchange | Maltotetraose ⇌ | extracellular space | - | - | -
D-Mannose 6-phosphate exchange | D-Mannose 6-phosphate ⇌ | extracellular space | - | - | -
D-Mannose exchange | D-Mannose ⇌ | extracellular space | - | - | -
2(alpha-D-Mannosyl)-D-glycerate exchange | 2(alpha-D-Mannosyl)-D-glycerate ⇌ | extracellular space | - | - | -
Beta Methylglucoside exchange | Beta Methylglucoside ⇌ | extracellular space | - | - | -
Melibiose exchange | Melibiose ⇌ | extracellular space | - | - | -
Methanol exchange | Methanol ⇌ | extracellular space | - | - | -
Met L ala L exchange | Met L ala L C8H16N2O3S ⇌ | extracellular space | - | - | -
D-Methionine exchange | D-Methionine ⇌ | extracellular space | - | - | -
L-Methionine exchange | L-Methionine ⇌ | extracellular space | - | - | -
1-O-methyl-Beta-D-glucuronate exchange | 1-O-methyl-Beta-D-glucuronate ⇌ | extracellular space | - | - | -
L methionine R oxide exchange | L methionine R oxide ⇌ | extracellular space | - | - | -
L Methionine S oxide exchange | L Methionine S oxide ⇌ | extracellular space | - | - | -
L-methionine-R-sulfoxide exchange | L-methionine-R-sulfoxide ⇌ | extracellular space | - | - | -
L-Methionine S-oxide exchange | L-Methionine Sulfoxide ⇌ | extracellular space | - | - | -
Mg exchange | Magnesium ⇌ | extracellular space | - | - | -
S-Methyl-L-methionine exchange | S-Methyl-L-methionine ⇌ | extracellular space | - | - | -
Mn2+ exchange | Manganese ⇌ | extracellular space | - | - | -
D-Mannitol 1-phosphate exchange | D-Mannitol 1-phosphate ⇌ | extracellular space | - | - | -
D-Mannitol exchange | D-Mannitol ⇌ | extracellular space | - | - | -
Molybdate exchange | Molybdate ⇌ | extracellular space | - | - | -
Methanesulfonate exchange | Methanesulfonate ⇌ | extracellular space | - | - | -
(2R,4S)-2-methyl-2,3,3,4-tetrahydroxytetrahydrofuran exchange | (2R,4S)-2-methyl-2,3,3,4-tetrahydroxytetrahydrofuran ⇌ | extracellular space | - | - | -
Nitrous oxide exchange | Nitrous oxide ⇌ | extracellular space | - | - | -
Nicotinate exchange | Nicotinate ⇌ | extracellular space | - | - | -
Ammonia exchange | Ammonium ⇌ | extracellular space | - | - | -
NMN exchange | NMN ⇌ | extracellular space | - | - | -
Nitrite exchange | Nitrite ⇌ | extracellular space | - | - | -
Nitrate exchange | Nitrate ⇌ | extracellular space | - | - | -
Nitric oxide exchange | Nitric oxide ⇌ | extracellular space | - | - | -
O2 exchange | O2 ⇌ | extracellular space | - | - | -
Superoxide anion exchange | Superoxide anion ⇌ | extracellular space | - | - | -
Oxaloacetate exchange | Oxaloacetate ⇌ | extracellular space | 5.3.2.2 | - | -
Octadecanoate (n-C18:0) exchange | Octadecanoate (n-C18:0) ⇌ | extracellular space | - | - | -
Octadecenoate (n-C18:1) exchange | Octadecenoate (n-C18:1) ⇌ | extracellular space | - | - | -
Octanoate (n-C8:0) exchange | Octanoate (n-C8:0) ⇌ | extracellular space | - | - | -
Exchange of Ornithine | D-Ornithine ⇌ | extracellular space | - | - | -
Ornithine exchange | Ornithine ⇌ | extracellular space | - | - | -
Orotate exchange | Orotate ⇌ | extracellular space | - | - | -
Oxalate exchange | Oxalate ⇌ | extracellular space | - | - | -
EX p xyl LPAREN e RPAREN | P-methyltoluene ⇌ | extracellular space | - | - | -
Phenylacetic acid exchange | Phenylacetic acid ⇌ | extracellular space | - | - | -
Phenylacetaldehyde exchange | Phenylacetaldehyde ⇌ | extracellular space | - | - | -
Phenylethyl alcohol exchange | Phenylethyl alcohol ⇌ | extracellular space | - | - | -
Phenethylamine exchange | Phenethylamine ⇌ | extracellular space | - | - | -
Penicillin G exchange | Penicillin G C16H18N2O4S ⇌ | extracellular space | - | - | -
EX pentso3 LPAREN e RPAREN | Pentanesulfonate ⇌ | extracellular space | - | - | -
Phosphoenolpyruvate exchange | Phosphoenolpyruvate ⇌ | extracellular space | - | - | -
L-Phenylalanine exchange | L-Phenylalanine ⇌ | extracellular space | - | - | -
Protoheme exchange | Protoheme ⇌ | extracellular space | - | - | -
Phosphate exchange | Phosphate ⇌ | extracellular space | - | - | -
EX pime LPAREN e RPAREN | Pimelate ⇌ | extracellular space | - | - | -
(R)-Pantothenate exchange | (R)-Pantothenate ⇌ | extracellular space | - | - | -
Propionate exchange | Propionate (n-C3:0) ⇌ | extracellular space | - | - | -
Propanal exchange | Propanal ⇌ | extracellular space | - | - | -
Propanoyl phosphate exchange | Propanoyl phosphate ⇌ | extracellular space | - | - | -
EX_ppat_e | Phosphonate ⇌ | extracellular space | - | - | -
Diphosphate exchange | Diphosphate ⇌ | extracellular space | - | - | -
Phenylpropanoate exchange | Phenylpropanoate ⇌ | extracellular space | - | - | -
Phosphonate exchange | Phosphonate ⇌ | extracellular space | - | - | -
L-Proline exchange | L-Proline ⇌ | extracellular space | - | - | -
L-Prolinylglycine exchange | L-Prolinylglycine ⇌ | extracellular space | - | - | -
EX_prohisglu_e | Proline-histidine-glutamine tripeptide ⇌ | extracellular space | - | - | -
O-Phospho-L-serine exchange | O-Phospho-L-serine ⇌ | extracellular space | - | - | -
EX_psuri_e | Pseudouridine ⇌ | extracellular space | - | - | -
Pentanoate exchange | Pentanoate ⇌ | extracellular space | - | - | -
Putrescine exchange | Putrescine ⇌ | extracellular space | - | - | -
Pyridoxamine exchange | Pyridoxamine ⇌ | extracellular space | - | - | -
Pyridoxal exchange | Pyridoxal ⇌ | extracellular space | - | - | -
Pyridoxine exchange | Pyridoxine ⇌ | extracellular space | - | - | -
Pyoverdine  P putida specific  exchange | Pyoverdine P putida specific ⇌ | extracellular space | - | - | -
Pyruvate exchange | Pyruvate ⇌ | extracellular space | - | - | -
Quinate exchange | Quinate ⇌ | extracellular space | - | - | -
Alpha-D-Ribose 5-phosphate exchange | Alpha-D-Ribose 5-phosphate ⇌ | extracellular space | - | - | -
Raffinose exchange | Raffinose ⇌ | extracellular space | - | - | -
Ribitol exchange | Ribitol ⇌ | extracellular space | - | - | -
D-Ribose exchange | D-Ribose ⇌ | extracellular space | - | - | -
L-Rhamnose exchange | L-Rhamnose ⇌ | extracellular space | - | - | -
N-Ribosylnicotinamide Exchange | N Ribosylnicotinamide ⇌ | extracellular space | - | - | -
EX s LPAREN e RPAREN | Sulfur ⇌ | extracellular space | - | - | -
Salmochelin-S2-Fe-III Exchange | Salmochelin-S2-Fe-III ⇌ | extracellular space | - | - | -
Salmochelin S4 exchange | Salmochelin-S4 ⇌ | extracellular space | - | - | -
Salmochelin S4 Fe III exchange | Salmochelin-S4-Fe-III ⇌ | extracellular space | - | - | -
Salmochelin SX exchange | Salmochelin-SX ⇌ | extracellular space | - | - | -
Salicin exchange | Salicin ⇌ | extracellular space | - | - | -
D-Sorbitol exchange | D-Sorbitol ⇌ | extracellular space | - | - | -
Selenate exchange | Selenate ⇌ | extracellular space | - | - | -
D-Serine exchange | D-Serine ⇌ | extracellular space | - | - | -
L-Serine exchange | L-Serine ⇌ | extracellular space | - | - | -
EX_serglugly_e | Serine-glutamine-glycine tripeptide ⇌ | extracellular space | - | - | -
Siroheme exchange | Siroheme ⇌ | extracellular space | - | - | -
Shikimate exchange | Shikimate ⇌ | extracellular space | - | - | -
Selenite exchange | Selenite ⇌ | extracellular space | - | - | -
Sulfite exchange | Sulfite ⇌ | extracellular space | - | - | -
Sulfate exchange | Sulfate ⇌ | extracellular space | - | - | -
Spermidine exchange | Spermidine ⇌ | extracellular space | - | - | -
EX_stfrnA_e | Staphyloferrin A ⇌ | extracellular space | - | - | -
EX_stfrnB_e | Staphyloferrin B ⇌ | extracellular space | - | - | -
Succinate exchange | Succinate ⇌ | extracellular space | - | - | -
Sucrose exchange | Sucrose ⇌ | extracellular space | - | - | -
Sulfoacetate exchange | Sulfoacetate ⇌ | extracellular space | - | - | -
Sulfoacetate exchange | Sulfoacetate ⇌ | extracellular space | - | - | -
D Tagatose exchange | D-Tagatose ⇌ | extracellular space | - | - | -
D-tartrate exchange | D-tartrate ⇌ | extracellular space | - | - | -
L-tartrate exchange | L-tartrate ⇌ | extracellular space | - | - | -
Taurine exchange | Taurine ⇌ | extracellular space | - | - | -
Thiocyanate exchange | Thiocyanate ⇌ | extracellular space | - | - | -
Tetrathionate exchange | Tetrathionate ⇌ | extracellular space | - | - | -
Thiamin exchange | Thiamin ⇌ | extracellular space | - | - | -
L-Threonine exchange | L-Threonine ⇌ | extracellular space | - | - | -
L-Threonine O-3-phosphate exchange | L-Threonine O-3-phosphate ⇌ | extracellular space | - | - | -
Thymine exchange | Thymine ⇌ | extracellular space | - | - | -
Thymidine exchange | Thymidine ⇌ | extracellular space | - | - | -
Trimethylamine exchange | Trimethylamine ⇌ | extracellular space | - | - | -
Trimethylamine N-oxide exchange | Trimethylamine N-oxide ⇌ | extracellular space | - | - | -
2 4 6 Trinitrotoluene exchange | 2 4 6 Trinitrotoluene ⇌ | extracellular space | - | - | -
EX tol LPAREN e RPAREN | Toluene ⇌ | extracellular space | - | - | -
Trehalose exchange | Trehalose ⇌ | extracellular space | - | - | -
L-Tryptophan exchange | L-Tryptophan ⇌ | extracellular space | - | - | -
Thiosulfate exchange | Thiosulfate ⇌ | extracellular space | - | - | -
Tetradecanoate (n-C14:0) exchange | Tetradecanoate (n-C14:0) ⇌ | extracellular space | - | - | -
Tetradecenoate (n-C14:1) exchange | Tetradecenoate (n-C14:1) ⇌ | extracellular space | - | - | -
Trithionate Exchange | Trithionate ⇌ | extracellular space | - | - | -
Tyramine exchange | Tyramine ⇌ | extracellular space | - | - | -
L-Tyrosine exchange | L-Tyrosine ⇌ | extracellular space | - | - | -
Phosphotyrosine exchange | Phosphotyrosine ⇌ | extracellular space | - | - | -
EX_uaccg_e | UDP-N-acetyl-3-O-(1-carboxyvinyl)-D-glucosamine ⇌ | extracellular space | - | - | -
UDP-N-acetyl-D-glucosamine exchange | UDP-N-acetyl-D-glucosamine ⇌ | extracellular space | - | - | -
Undecaprenyl phosphate exchange | Undecaprenyl phosphate ⇌ | extracellular space | - | - | -
UDP-N-acetyl-D-galactosamine exchange | UDP-N-acetyl-D-galactosamine ⇌ | extracellular space | - | - | -
UDPglucose exchange | UDPglucose ⇌ | extracellular space | - | - | -
UDPgalactose exchange | UDPgalactose ⇌ | extracellular space | - | - | -
UDP-D-glucuronate exchange | UDP-D-glucuronate ⇌ | extracellular space | - | - | -
UMP exchange | UMP ⇌ | extracellular space | - | - | -
Uracil exchange | Uracil ⇌ | extracellular space | - | - | -
Urate exchange | Urate ⇌ | extracellular space | - | - | -
Urea exchange | Urea ⇌ | extracellular space | - | - | -
Uridine exchange | Uridine ⇌ | extracellular space | - | - | -
L-Valine exchange | L-Valine ⇌ | extracellular space | - | - | -
EX vanln LPAREN e RPAREN | Vanillin ⇌ | extracellular space | - | - | -
EX vanlt LPAREN e RPAREN | Vanillate ⇌ | extracellular space | - | - | -
Xanthine exchange | Xanthine ⇌ | extracellular space | - | - | -
Xanthosine 5'-phosphate exchange | Xanthosine 5'-phosphate ⇌ | extracellular space | - | - | -
Xanthosine exchange | Xanthosine ⇌ | extracellular space | - | - | -
D-Xylose exchange | D-Xylose ⇌ | extracellular space | - | - | -
L-Xylulose exchange | L-Xylulose ⇌ | extracellular space | - | - | -
Zinc exchange | Zinc ⇌ | extracellular space | - | - | -